A KEGG organism pathway
Organism: Streptococcus suis ST3 (serotype 3) (Prokaryotes > Bacteria > Bacilli > Streptococcus)
Derived from the reference map by orthology, which does not show that the pathway is active here.

Reactions
* Carbamoyl phosphate => Carbamate. ATP + Carbamate <=> ADP + Carbamoyl phosphate (R01395, EC 2.7.2.2). Catalysed by carbamate kinase: SSUST3_0782.
* Ammonia => L-Glutamine. ATP + L-Glutamate + Ammonia <=> ADP + Orthophosphate + L-Glutamine (R00253, EC 6.3.1.2). Catalysed by glutamine synthetase: glnA (SSUST3_0168).
* L-Glutamate <=> Ammonia. L-Glutamate + NADP+ + H2O <=> 2-Oxoglutarate + Ammonia + NADPH + H+ (R00248, EC 1.4.1.4). Catalysed by glutamate dehydrogenase (NADP+): gdh (SSUST3_0255).
* CO2 => HCO3-. HCO3- + H+ <=> CO2 + H2O (R10092, EC 4.2.1.1). Catalysed by carbonic anhydrase: SSUST3_1880.

Name of this pathway: Nitrogen metabolism - Streptococcus suis ST3 (serotype 3)
KEGG pathway sst00910
Class: Metabolism > Energy metabolism

The biological process of the nitrogen cycle is a complex interplay among different microorganisms catalyzing different reactions, where nitrogen is found in various oxidation states ranging from +5 in nitrate to -3 in ammonia. The core nitrogen cycle involves four reduction pathways and two oxidation pathways. Nitrogen fixation is the process of reducing atmospheric molecular nitrogen to ammonia, a biologically useful reduced form incorporated into amino acids and other vital compounds. The ability of fixing atmospheric nitrogen by the nitrogenase enzyme complex is present in restricted prokaryotes (diazotrophs). The other reduction pathways are assimilatory nitrate reduction and dissimilatory nitrate reduction both for conversion to ammonia, and denitrification. Denitrification is a respiration in which nitrate or nitrite is reduced as a terminal electron acceptor under low oxygen or anoxic conditions, producing gaseous nitrogen compounds (N2, NO and N2O) to the atmosphere. The two oxidation pathways are nitrification and anaerobic ammonium oxidation (anammox). Nitrification is the oxidation of ammonia (NH3) with oxygen into nitrite followed by the oxidation of nitrite into nitrate. The first step is performed by ammonia-oxidizing microorganisms (e.g., Nitrosomonas and Nitrosococcus) and the second step by nitrite-oxidizing microorganisms (e.g., Nitrobacter). Anammox is a biochemical process of oxidizing ammonium (NH4+) into dinitrogen gas (N2) using nitrite as an electron acceptor. It occurs in the anammoxosome, a membrane bound compartment inside the cytoplasm, of anammox bacteria (e.g., Planctomycetes).
